Lactobacillus acetotolerans strain UBA5427 (Tjmoutinho/Lactobacillus): Primary bile acid biosynthesis
Organism: Lactobacillus acetotolerans
4 reactions and 1 gene.
The model file names no subsystems; reactions are grouped by the subsystem or pathway that their identifiers have in BiGG, VMH, KEGG or MetaCyc, so a group may be only a fragment of its pathway.

- H2O + Taurochenodeoxycholate ⇌ Taurine + Chenodiol in the cytosol. chenodeoxycholoyltaurine amidohydrolase (EC 3.5.1.24, 3.5.1.74), encoded by 1600_._25_._peg_._530.
- H2O + Taurocholate ⇌ Taurine + Cholate in the cytosol. Taurocholate amidohydrolase (EC 3.5.1.24), encoded by 1600_._25_._peg_._530.
- H2O + Glycocholate ⇌ Glycine + Cholate in the cytosol. Glycocholate amidohydrolase (EC 3.5.1.24), encoded by 1600_._25_._peg_._530.
- H2O + Glycochenodeoxycholate ⇌ Glycine + Chenodiol in the cytosol. Glycochenodeoxycholate amidohydrolase (EC 3.5.1.24), encoded by 1600_._25_._peg_._530.